Arginine and Proline Metabolism in Klebsiella pneumoniae strain KP12782
Subsystem of iYL1228 strain model KP12782, a genome-scale metabolic model of Klebsiella pneumoniae strain KP12782. It holds 33 reactions and 39 genes.

1. Acetylornithine deacetylase (ACODA), EC 3.5.1.14, 3.5.1.16
   N2-Acetyl-L-ornithine + H2O → Acetate + Ornithine  (cytosol)
   Genes: argE [KPN_04246]

2. Ornithine carbamoyltransferase (OCBT), EC 2.1.3.3
   Carbamoyl phosphate + Ornithine ⇌ L-Citrulline + H+ + Phosphate  (cytosol)
   Genes: argI [KPN_04659]

3. Argininosuccinate synthase (ARGSS), EC 6.3.4.5
   L-Aspartate + ATP C10H12N5O13P3 + L-Citrulline → AMP C10H12N5O7P + N(omega)-(L-Arginino)succinate + H+ + Diphosphate  (cytosol)
   Genes: argG [KPN_03580] or argH [KPN_04249]

4. Argininosuccinate lyase (ARGSL), EC 4.3.2.1
   N(omega)-(L-Arginino)succinate ⇌ L-Arginine + Fumarate  (cytosol)
   Genes: argG [KPN_03580] or argH [KPN_04249]

5. Arginine succinyltransferase (AST), EC 2.3.1.109
   L-Arginine + Succinyl-CoA → CoA + H+ + N2-Succinyl-L-arginine  (cytosol)
   Genes: astA [KPN_01222] or KPN_01494

6. Succinylarginine dihydrolase (SADH), EC 3.5.3.23
   2 H2O + 2 H+ + N2-Succinyl-L-arginine → CO2 + 2 Ammonium + N2-Succinyl-L-ornithine  (cytosol)
   Genes: KPN_01496 or astB [KPN_01224]

7. Succinylornithine transaminase (SOTA), EC 2.6.1.81
   2-Oxoglutarate + N2-Succinyl-L-ornithine → L-Glutamate + N2-Succinyl-L-glutamate 5-semialdehyde  (cytosol)
   Genes: argD [KPN_03745] or KPN_01493 or argD [KPN_01221]

8. N-acetylglutamate synthase (ACGS), EC 2.3.1.1
   Acetyl-CoA + L-Glutamate → N-Acetyl-L-glutamate + CoA + H+  (cytosol)
   Genes: argA [KPN_03226]

9. Acetylglutamate kinase (ACGK), EC 2.7.2.8
   N-Acetyl-L-glutamate + ATP C10H12N5O13P3 → N-Acetyl-L-glutamyl 5-phosphate + ADP C10H12N5O10P2  (cytosol)
   Genes: argB [KPN_04248]

10. N-acetyl-g-glutamyl-phosphate reductase (AGPR), EC 1.2.1.38
   N-Acetyl-L-glutamate 5-semialdehyde + NADP+ + Phosphate ⇌ N-Acetyl-L-glutamyl 5-phosphate + H+ + NADPH  (cytosol)
   Genes: argC [KPN_04247]

11. Acetylornithine transaminase (ACOTA), EC 2.6.1.11
   N2-Acetyl-L-ornithine + 2-Oxoglutarate ⇌ N-Acetyl-L-glutamate 5-semialdehyde + L-Glutamate  (cytosol)
   Genes: argD [KPN_03745] or KPN_01493 or argD [KPN_01221]

12. N-acetylornithine deacetylase (NACODA)
   N-Acetyl-L-glutamate 5-semialdehyde + H2O → Acetate + L-Glutamate 5-semialdehyde  (cytosol)
   Genes: argE [KPN_04246]

13. L-glutamate 5-semialdehyde dehydratase (spontaneous) (G5SADs)
   L-Glutamate 5-semialdehyde → 1-Pyrroline-5-carboxylate + H2O + H+  (cytosol)
   Genes: KPN_SPONT

14. 1-pyrroline-5-carboxylate dehydrogenase (P5CD), EC 1.2.1.88, 1.5.1.12
   1-Pyrroline-5-carboxylate + 2 H2O + NAD+ → L-Glutamate + H+ + NADH  (cytosol)
   Genes: putA [KPN_01041]

15. Glutamate 5-kinase (GLU5K), EC 2.7.2.11
   ATP C10H12N5O13P3 + L-Glutamate → ADP C10H12N5O10P2 + L-Glutamate 5-phosphate  (cytosol)
   Genes: proB [KPN_00281]

16. Glutamate-5-semialdehyde dehydrogenase (G5SD), EC 1.2.1.41
   L-Glutamate 5-phosphate + H+ + NADPH → L-Glutamate 5-semialdehyde + NADP+ + Phosphate  (cytosol)
   Genes: proA [KPN_00280]

17. Pyrroline-5-carboxylate reductase (P5CR), EC 1.5.1.2
   1-Pyrroline-5-carboxylate + 2 H+ + NADPH → NADP+ + L-Proline  (cytosol)
   Genes: proC [KPN_00329]

18. Proline dehydrogenase (PROD2), EC 1.5.-.-, 1.5.99.8
   FAD + L-Proline → 1-Pyrroline-5-carboxylate + FADH2 + H+  (cytosol)
   Genes: putA [KPN_01041]

19. Ornithine Decarboxylase (ORNDC), EC 4.1.1.17
   H+ + Ornithine → CO2 + Putrescine  (cytosol)
   Genes: speC [KPN_03397]

20. Putrescine Transaminase (PTRCTA), EC 2.6.1.29, 2.6.1.82
   2-Oxoglutarate + Putrescine → 4-Aminobutanal + L-Glutamate  (cytosol)
   Genes: ygjG [KPN_03501]

21. Aminobutyraldehyde dehydrogenase (ABUTD), EC 1.2.1.-, 1.2.1.19, 1.2.1.3
   4-Aminobutanal + H2O + NAD+ → 4-Aminobutanoate + 2 H+ + NADH  (cytosol)
   Genes: ydcW [KPN_01924]

22. 4-aminobutyrate transaminase (ABTA), EC 2.6.1.19
   4-Aminobutanoate + 2-Oxoglutarate → L-Glutamate + Succinic semialdehyde  (cytosol)
   Genes: gabT [KPN_00255] or KPN_03825

23. Succinate-semialdehyde dehydrogenase (NADP) (SSALy), EC 1.2.1.16, 1.2.1.79
   H2O + NADP+ + Succinic semialdehyde → 2 H+ + NADPH + Succinate  (cytosol)
   Genes: gabD [KPN_00256] or KPN_04772

24. Spermidine synthase (SPMS), EC 2.5.1.16
   S-Adenosylmethioninamine + Putrescine → 5-Methylthioadenosine + H+ + Spermidine  (cytosol)
   Genes: speE [KPN_00127]

25. Methylthioadenosine nucleosidase (MTAN), EC 3.2.2.16, 3.2.2.9
   5-Methylthioadenosine + H2O → 5-Methylthio-D-ribose + Adenine  (cytosol)
   Genes: pfs [KPN_00174]

26. Glutathionylspermidine synthetase (GSPMDS), EC 6.3.1.8, 6.3.1.9
   ATP C10H12N5O13P3 + Reduced glutathione + Spermidine → ADP C10H12N5O10P2 + Glutathionylspermidine + H+ + Phosphate  (cytosol)
   Genes: gss [KPN_03416]

27. Glutathionylspermidine amidase (GSPMDA), EC 3.5.1.-, 3.5.1.78
   Glutathionylspermidine + H2O → Reduced glutathione + Spermidine  (cytosol)
   Genes: gss [KPN_03416]

28. Adenosylmethionine decarboxylase (ADMDC), EC 4.1.1.50
   S-Adenosyl-L-methionine + H+ → S-Adenosylmethioninamine + CO2  (cytosol)
   Genes: speD [KPN_00126]

29. Agmatinase (AGMT), EC 3.5.3.11
   Agmatine + H2O → Putrescine + Urea CH4N2O  (cytosol)
   Genes: speB [KPN_03373]

30. Aminopeptidase (pro-gly) (AMPTASEPG)
   H2O + L-Prolinylglycine → Glycine + L-Proline  (cytosol)
   Genes: pepN [KPN_00968] or pepB [KPN_02855] or pepD [KPN_00249] or pepA [KPN_04665]

31. Arginine decarboxylase (ARGDCpp), EC 4.1.1.19
   L-Arginine + H+ → Agmatine + CO2  (periplasm)
   Genes: speA [KPN_03374]

32. Carbamoyl-phosphate synthase (glutamine-hydrolysing) (CBPS), EC 6.3.5.5
   2 ATP C10H12N5O13P3 + L-Glutamine + H2O + Bicarbonate → 2 ADP C10H12N5O10P2 + Carbamoyl phosphate + L-Glutamate + 2 H+ + Phosphate  (cytosol)
   Genes: carA [KPN_00040] or carB [KPN_00041]

33. Succinylglutamate desuccinylase (SGDS), EC 3.5.1.96
   H2O + N2-Succinyl-L-glutamate → L-Glutamate + Succinate  (cytosol)
   Genes: astE [KPN_01225] or KPN_01497

Genes: gabT, KPN_03825, ydcW, argB, argA, argE, argD, KPN_01493, speD, speB, argC, pepN, pepB, pepD, pepA, speA, argG, argH, astA, KPN_01494, carA, carB, KPN_SPONT, proA, proB, gss, pfs, argI, speC, putA, proC, ygjG, KPN_01496, astB, astE, KPN_01497, speE, gabD, KPN_04772